Sphingolipid metabolism in Gardnerella vaginalis JCP8151A
Subsystem of 1261067.4 (emmamglass/bacterialvaginosis_interactions), a genome-scale metabolic model of Gardnerella vaginalis JCP8151A. It holds 6 reactions and 4 genes.
The model file names no subsystems; reactions are grouped by the subsystem or pathway that their identifiers have in BiGG, VMH, KEGG or MetaCyc, so a group may be only a fragment of its pathway.
Identifiers like vir:X953_15095 are KEGG genes, often of other species, which seem to stand in for this genome's matching genes.

1. Sulfatide sulfohydrolase (rxn06798_c), EC 3.1.6.1, 3.1.6.8
   Sulfatide + H2O <=> Sulfate + H+ + Cerebroside  (cytosol)
   Genes: vir:X953_15095

2. Acylneuraminyl hydrolase (rxn15443_c), EC 3.2.1.18
   Cerebroside + 5-acetamido-3,5-dideoxy-D-glycero-beta-D-galacto-non-2-ulopyranosonate <=> GM4 + H2O  (cytosol)
   Genes: gvh:HMPREF9231_0063 or bbi:BBIF_1734

3. R06099 (rxn15402_c), EC 3.2.1.23
   LacCer + H2O <=> alpha-D-Galactose + Glucocerebroside  (cytosol)
   Genes: lrs:PX52LOC_03356

4. Palmitoyl-CoA:L-serine C-palmitoyltransferase (decarboxylating) (rxn00948_c), EC 2.3.1.50
   L-Serine + H+ + Palmitoyl-CoA <=> 3-Dehydrosphinganine + CoA + CO2  (cytosol)

5. Sphinganine:NADP+ 3-oxidoreductase (rxn02134_c), EC 1.1.1.102
   Sphinganine + NADP <=> NADPH + H+ + 3-Dehydrosphinganine  (cytosol)

6. ATP:sphinganine 1-phosphotransferase (rxn02133_c), EC 2.7.1.91
   Sphinganine + ATP <=> ADP + H+ + Sphinganine 1-phosphate  (cytosol)

Genes: gvh:HMPREF9231_0063, bbi:BBIF_1734, vir:X953_15095, lrs:PX52LOC_03356